# De Novo Triacylglycerol Biosynthesis TG(18:1(11Z)/22:5(4Z,7Z,10Z,13Z,16Z)/22:1(13Z)) (SMP0022015, PW022890)

Organism: Homo sapiens
Category: Metabolite Pathway / Metabolic

## Summary
A triglyceride (TG, triacylglycerol, TAG, or triacylglyceride) is an ester derived from glycerol and three fatty acids. Triglycerides are the main constituents of body fat in humans and other animals, as well as vegetable fat. They are also present in the blood to enable the bidirectional transference of adipose fat and blood glucose from the liver, and are a major component of human skin oils. (Wikipedia) De novo biosynthesis of triglycerides is also known as the phosphatidic acid pathway, and it is mainly associated with the liver and adipose tissue. All membrane-localized enzymes are coloured dark green in the image. First, dihydroxyacetone phosphate (or glycerone phosphate) from glycolysis is used by the cytosolic enzyme glycerol-3-phosphate dehydrogenase [NAD(+)] to synthesize sn-glycerol 3-phosphate. Second, the mitochondrial outer membrane enzyme glycerol-3-phosphate acyltransferase esterifies an acyl-group to the sn-1 position of sn-glycerol 3-phosphate to form 1-acyl-sn-glycerol 3-phosphate (lysophosphatidic acid or LPA). The next three steps are localized to the endoplasmic reticulum membrane. The enzyme 1-acyl-sn-glycerol-3-phosphate acyltransferase converts LPA into phosphatidic acid (1,2-diacyl-sn-glycerol 3-phosphate) by esterifying an acyl-group to the sn-2 position of the glycerol backbone. Next, magnesium-dependent phosphatidate phosphatase catalyzes the conversion of phosphatidic acid into diacylglycerol. Last, the enzyme diacylglycerol O-acyltransferase synthesizes triacylglycerol from diacylglycerol and a fatty acyl-CoA.

## Reactions and transport
1. NADH + Dihydroxyacetone phosphate + Hydrogen Ion => NAD + Glycerol 3-phosphate; enzyme: Glycerol-3-phosphate dehydrogenase [NAD(+)], cytoplasmic (GPD1)
2. Glycerol 3-phosphate + cis-Vaccenoyl-CoA => Coenzyme A + LPA(18:1(11Z)/0:0); enzyme: Glycerol-3-phosphate acyltransferase 1, mitochondrial (GPAM)
3. Osbondoyl-CoA + LPA(18:1(11Z)/0:0) => Coenzyme A + PA(18:1(11Z)/22:5(4Z,7Z,10Z,13Z,16Z)); enzyme: 1-acyl-sn-glycerol-3-phosphate acyltransferase alpha (AGPAT1)
4. Water + PA(18:1(11Z)/22:5(4Z,7Z,10Z,13Z,16Z)) => DG(18:1(11Z)/22:5(4Z,7Z,10Z,13Z,16Z)/0:0) + Phosphate; enzyme: Phosphatidate phosphatase LPIN1 (LPIN1)
5. DG(18:1(11Z)/22:5(4Z,7Z,10Z,13Z,16Z)/0:0) + Erucoyl-CoA => Coenzyme A + TG(18:1(11Z)/22:5(4Z,7Z,10Z,13Z,16Z)/22:1(13Z)); enzyme: Diacylglycerol O-acyltransferase 1 (DGAT1)

## Linked pathways
Glycolysis via Dihydroxyacetone phosphate

## Proteins
Glycerol-3-phosphate acyltransferase 1, mitochondrial (GPAM, Q9HCL2); Glycerol-3-phosphate dehydrogenase [NAD(+)], cytoplasmic (GPD1, P21695); 1-acyl-sn-glycerol-3-phosphate acyltransferase alpha (AGPAT1, Q99943); Diacylglycerol O-acyltransferase 1 (DGAT1, O75907); Phosphatidate phosphatase LPIN1 (LPIN1, Q14693)

## Metabolites
Coenzyme A; DG(18:1(11Z)/22:5(4Z,7Z,10Z,13Z,16Z)/0:0); Dihydroxyacetone phosphate; Erucoyl-CoA; Glycerol 3-phosphate; Hydrogen Ion; LPA(18:1(11Z)/0:0); NAD; NADH; Osbondoyl-CoA; PA(18:1(11Z)/22:5(4Z,7Z,10Z,13Z,16Z)); Phosphate; TG(18:1(11Z)/22:5(4Z,7Z,10Z,13Z,16Z)/22:1(13Z)); Water; cis-Vaccenoyl-CoA

## References
PMID 18238778, PMID 21873652, PMID 16214399, PMID 8944226, PMID 24549054, PMID 7772607, PMID 14702039, PMID 17974005